S1SBMLmodel (csiharath/Mitocore_Calpainopathy): Cardiolipin synthesis
Organism: Homo sapiens
12 reactions and 10 genes.

- H2O + Phosphatidylcholine -> H + Choline + Phosphatidate in the mitochondrion. PCHOLPm hs Phosphatidylcholine + H2O --> Phosphatidate + Choline (EC 3.1.4.4), encoded by PLD3.
- H + Phosphatidate + CTP <-> Diphosphate + CDP-diacylglycerol in the mitochondrion. CDSm CTP + Phosphatidate --> Diphosphate + CDP-diacylglycerol (EC 2.7.7.41), encoded by TAMM41.
- CDP-diacylglycerol + sn-Glycerol 3-phosphate -> H + CMP + Phosphatidylglycerophosphate in the mitochondrion. PGPPTm CDP-diacylglycerol + sn-Glycerol 3-phosphate --> CMP + Phosphatidylglycerophosphate (EC 2.7.8.5), encoded by PGS1.
- H2O + Phosphatidylglycerophosphate -> Orthophosphate + Phosphatidylglycerol in the mitochondrion. PGPP hsm MitoCore Phosphatidylglycerophosphate + H2O --> Phosphatidylglycerol + Orthophosphate (EC 3.1.3.27), encoded by PTPMT1.
- CDP-diacylglycerol + Phosphatidylglycerol -> H + CMP + Cardiolipin in the mitochondrion. CLS hsm MitoCore Phosphatidylglycerol + CDP-diacylglycerol --> Cardiolipin + CMP (EC 2.7.8.41), encoded by CRLS1.
- 2 Phosphatidylglycerol <-> Cardiolipin + Glycerol in the mitochondrion. CLPN MitoCore 2 Phosphatidylglycerol --> Cardiolipin + Glycerol (EC 2.7.8.-), encoded by CRLS1.
- ATP + Glycerol -> H + ADP + sn-Glycerol 3-phosphate in the cytosol. GLYK ATP + Glycerol --> ADP + sn-Glycerol 3-phosphate (EC 2.7.1.30), encoded by GK.
- sn-Glycerol 3-phosphate [cytosol] + 1.64 Proton Motive Force [mitochondrion] -> sn-Glycerol 3-phosphate [mitochondrion] + 1.64 Proton Motive Force [cytosol]. GLYC3Ptm Glycerol 3-phosphate transport - diffusion, no gene assigned.
- Palmitoyl-CoA + sn-Glycerol 3-phosphate -> CoA + 1-Acyl-sn-glycerol 3-phosphate in the mitochondrion. GPAMm hsB MitoCore sn-Glycerol 3-phosphate + Acyl-CoA --> 1-Acyl-sn-glycerol 3-phosphate + CoA (EC 2.3.1.15), encoded by GPAT2.
- Palmitoyl-CoA + 1-Acyl-sn-glycerol 3-phosphate -> CoA + Phosphatidate in the mitochondrion. AGPAT1B MitoCore 1-Acyl-sn-glycerol 3-phosphate + Acyl-CoA --> Phosphatidate + CoA (EC 2.3.1.51), encoded by AGPAT5.
- ATP + CMP <-> ADP + CDP in the mitochondrion. CYTK1m ATP + CMP --> ADP + CDP (EC 2.7.4.14), encoded by CMPK2.
- ATP + CDP <-> ADP + CTP in the mitochondrion. NDPK3m ATP + CDP --> ADP + CTP (EC 2.7.4.6), encoded by NME4.